A KEGG organism pathway
Organism: Streptococcus suis S735 (serotype 2) (Prokaryotes > Bacteria > Bacilli > Streptococcus)
Projected from a reference pathway through KEGG orthologs, so not all of it need apply to this organism.

[Reaction sequence 1]
(1) ADP => dADP. dADP + Thioredoxin disulfide + H2O <=> Thioredoxin + ADP (R02017, EC 1.17.4.1). Catalysed by ribonucleoside-diphosphate reductase alpha chain: YYK_04975; ribonucleoside-diphosphate reductase beta chain: nrdF (YYK_04985).
(2) dADP <=> dATP. ATP + dADP <=> ADP + dATP (R01137, EC 2.7.4.6). Catalysed by nucleoside-diphosphate kinase: ndk (YYK_03745).
(3) New starting compound: GDP => dGDP. dGDP + Thioredoxin disulfide + H2O <=> GDP + Thioredoxin (R02019, EC 1.17.4.1). Catalysed by ribonucleoside-diphosphate reductase alpha chain: YYK_04975; ribonucleoside-diphosphate reductase beta chain: nrdF.
(4) dGDP <=> dGTP. ATP + dGDP <=> ADP + dGTP (R01857, EC 2.7.4.6). Catalysed by nucleoside-diphosphate kinase: ndk.
(5) New starting compound: CDP => dCDP. dCDP + Thioredoxin disulfide + H2O <=> Thioredoxin + CDP (R02024, EC 1.17.4.1). Catalysed by ribonucleoside-diphosphate reductase alpha chain: YYK_04975; ribonucleoside-diphosphate reductase beta chain: nrdF.
(6) dCDP <=> dCTP. ATP + dCDP <=> ADP + dCTP (R02326, EC 2.7.4.6). Catalysed by nucleoside-diphosphate kinase: ndk.
(7) New starting compound: UDP <=> dUDP. dUDP + Thioredoxin disulfide + H2O <=> Thioredoxin + UDP (R02018, EC 1.17.4.1). Catalysed by ribonucleoside-diphosphate reductase alpha chain: YYK_04975; ribonucleoside-diphosphate reductase beta chain: nrdF.
(8) dUDP <=> dUTP. ATP + dUDP <=> ADP + dUTP (R02331, EC 2.7.4.6). Catalysed by nucleoside-diphosphate kinase: ndk.

[Reaction sequence 2]
(1) UDP <=> dUDP. Reaction R02018 (YYK_04975, nrdF), as in step 7 of reaction sequence 1.
(2) dUDP <=> dUTP. Reaction R02331 (ndk), as in step 8 of reaction sequence 1.
(3) dUTP => dUMP. dUTP + H2O <=> dUMP + Diphosphate (R02100, EC 3.6.1.23). Catalysed by dUTP diphosphatase: dut (YYK_08790).
(4) dUMP => dTMP. dUMP + 5,10-Methylenetetrahydrofolate <=> Dihydrofolate + dTMP (R02101, EC 2.1.1.45). Catalysed by thymidylate synthase: thyA (YYK_03725).
(5) dTMP => dTDP. ATP + dTMP <=> ADP + dTDP (R02094, EC 2.7.4.9). Catalysed by dTMP kinase: tmk (YYK_02935).
(6) dTDP <=> dTTP. ATP + dTDP <=> ADP + dTTP (R02093, EC 2.7.4.6). Catalysed by nucleoside-diphosphate kinase: ndk.

[Reaction sequence 3]
(1) IMP => Xanthosine 5'-phosphate. IMP + NAD+ + H2O <=> Xanthosine 5'-phosphate + NADH + H+ (R01130, EC 1.1.1.205). Catalysed by IMP dehydrogenase: YYK_09455.
(2) Xanthosine 5'-phosphate => GMP. ATP + Xanthosine 5'-phosphate + Ammonia <=> AMP + Diphosphate + GMP (R01230, EC 6.3.5.2). Catalysed by GMP synthase (glutamine-hydrolysing): guaA (YYK_03850). Alternatively: ATP + Xanthosine 5'-phosphate + L-Glutamine + H2O <=> AMP + Diphosphate + GMP + L-Glutamate (R01231, EC 6.3.5.2). Catalysed by GMP synthase (glutamine-hydrolysing): guaA.
(3) GMP <=> GDP. ATP + GMP <=> ADP + GDP (R00332, EC 2.7.4.8). Catalysed by guanylate kinase: gmk (YYK_01810).
(4) GDP <=> GTP. ATP + GDP <=> ADP + GTP (R00330, EC 2.7.4.6). Catalysed by nucleoside-diphosphate kinase: ndk.

[Reaction sequence 4]
(1) UMP <=> UDP. ATP + UMP <=> ADP + UDP (R00158, EC 2.7.4.22). Catalysed by uridylate kinase: pyrH (YYK_05530).
(2) UDP <=> UTP. ATP + UDP <=> ADP + UTP (R00156, EC 2.7.4.6). Catalysed by nucleoside-diphosphate kinase: ndk.
(3) UTP => CTP. ATP + UTP + Ammonia <=> ADP + Orthophosphate + CTP (R00571, EC 6.3.4.2). Catalysed by CTP synthase: pyrG (YYK_01465). Alternatively: ATP + UTP + L-Glutamine + H2O <=> ADP + Orthophosphate + CTP + L-Glutamate (R00573, EC 6.3.4.2). Catalysed by CTP synthase: pyrG.
(4) CTP <=> CDP. ATP + CDP <=> ADP + CTP (R00570, EC 2.7.4.6). Catalysed by nucleoside-diphosphate kinase: ndk.

[Reaction sequence 5]
(1) IMP => N6-(1,2-Dicarboxyethyl)-AMP. GTP + IMP + L-Aspartate <=> GDP + Orthophosphate + N6-(1,2-Dicarboxyethyl)-AMP (R01135, EC 6.3.4.4). Catalysed by adenylosuccinate synthase: YYK_08460.
(2) N6-(1,2-Dicarboxyethyl)-AMP => AMP. N6-(1,2-Dicarboxyethyl)-AMP <=> Fumarate + AMP (R01083, EC 4.3.2.2). Catalysed by adenylosuccinate lyase: YYK_00180.
(3) AMP <=> ADP. ATP + AMP <=> 2 ADP (R00127, EC 2.7.4.3). Catalysed by adenylate kinase: adk (YYK_00435).
(4) ADP <=> ATP. ATP + NDP <=> ADP + Nucleoside triphosphate (R00331, EC 2.7.4.6). Catalysed by nucleoside-diphosphate kinase: ndk.

[Reaction sequence 6 (genes listed for only part of it)]
(1) AMP => IMP. Reaction R00181. No gene is listed for this step.
(2) IMP => Inosine. IMP + H2O <=> Inosine + Orthophosphate (R01126, EC 3.1.3.5). Catalysed by 5'-nucleotidase: YYK_06440; 2',3'-cyclic-nucleotide 2'-phosphodiesterase / 3'-nucleotidase / 5'-nucleotidase: YYK_04070; 5'-nucleotidase / UDP-sugar diphosphatase: YYK_09160.
(3) From the substrate of step 1: AMP => Adenosine. AMP + H2O <=> Adenosine + Orthophosphate (R00183, EC 3.1.3.5). Catalysed by 5'-nucleotidase: YYK_06440; 2',3'-cyclic-nucleotide 2'-phosphodiesterase / 3'-nucleotidase / 5'-nucleotidase: YYK_04070; 5'-nucleotidase / UDP-sugar diphosphatase: YYK_09160.
(4) Adenosine => Inosine. Adenosine + H2O <=> Inosine + Ammonia (R01560, EC 3.5.4.4). Catalysed by adenosine deaminase: YYK_02330.
(5) Inosine <=> Hypoxanthine. Inosine + Orthophosphate <=> Hypoxanthine + alpha-D-Ribose 1-phosphate (R01863, EC 2.4.2.1). Catalysed by purine-nucleoside phosphorylase: YYK_06080; purine-nucleoside phosphorylase: deoD (YYK_06075).
(6) Hypoxanthine => Xanthine. Reaction R01768 or R01769. No gene is listed for this step.
(7) Xanthine => Urate. Reaction R02103 or R02107. No gene is listed for this step.

[Reaction sequence 7 (genes listed for only part of it)]
(1) GMP => Guanosine. GMP + H2O <=> Guanosine + Orthophosphate (R01227, EC 3.1.3.5). Catalysed by 5'-nucleotidase: YYK_06440; 2',3'-cyclic-nucleotide 2'-phosphodiesterase / 3'-nucleotidase / 5'-nucleotidase: YYK_04070; 5'-nucleotidase / UDP-sugar diphosphatase: YYK_09160.
(2) Guanosine <=> Guanine. Guanosine + Orthophosphate <=> Guanine + alpha-D-Ribose 1-phosphate (R02147, EC 2.4.2.1). Catalysed by purine-nucleoside phosphorylase: YYK_06080; purine-nucleoside phosphorylase: deoD.
(3) Guanine => Xanthine. Reaction R01676. No gene is listed for this step.
(4) Xanthine => Urate. Reaction R02103 or R02107. No gene is listed for this step.

[Further reactions]
  Adenine <=> AMP. AMP + Diphosphate <=> Adenine + 5-Phospho-alpha-D-ribose 1-diphosphate (R00190, EC 2.4.2.7). Catalysed by adenine phosphoribosyltransferase: YYK_05430.
  Hypoxanthine => IMP. IMP + Diphosphate <=> Hypoxanthine + 5-Phospho-alpha-D-ribose 1-diphosphate (R01132, EC 2.4.2.8). Catalysed by hypoxanthine phosphoribosyltransferase: YYK_00070.
  GMP => IMP. IMP + Ammonia + NADP+ <=> GMP + NADPH + H+ (R01134, EC 1.7.1.7). Catalysed by GMP reductase: YYK_03635.
  dGTP => Deoxyguanosine. dGTP + H2O <=> Deoxyguanosine + Triphosphate (R01856, EC 3.1.5.1). Catalysed by dGTPase: YYK_01545.
  dGMP => Deoxyguanosine. dGMP + H2O <=> Deoxyguanosine + Orthophosphate (R01968, EC 3.1.3.5). Catalysed by 5'-nucleotidase: YYK_06440; 2',3'-cyclic-nucleotide 2'-phosphodiesterase / 3'-nucleotidase / 5'-nucleotidase: YYK_04070; 5'-nucleotidase / UDP-sugar diphosphatase: YYK_09160.
  Deoxyguanosine <=> Guanine. Deoxyguanosine + Orthophosphate <=> Guanine + 2-Deoxy-D-ribose 1-phosphate (R01969, EC 2.4.2.1). Catalysed by purine-nucleoside phosphorylase: YYK_06080; purine-nucleoside phosphorylase: deoD.
  Guanine => GMP. GMP + Diphosphate <=> Guanine + 5-Phospho-alpha-D-ribose 1-diphosphate (R01229, EC 2.4.2.8). Catalysed by hypoxanthine phosphoribosyltransferase: YYK_00070.
  dGMP <=> dGDP. ATP + dGMP <=> ADP + dGDP (R02090, EC 2.7.4.8). Catalysed by guanylate kinase: gmk.
  Uracil => UMP. UMP + Diphosphate <=> Uracil + 5-Phospho-alpha-D-ribose 1-diphosphate (R00966, EC 2.4.2.9). Catalysed by uracil phosphoribosyltransferase: upp (YYK_06500); pyrimidine operon attenuation protein / uracil phosphoribosyltransferase: YYK_03515.
  UMP => Uridine. UMP + H2O <=> Uridine + Orthophosphate (R00963, EC 3.1.3.5, 3.1.3.-). Catalysed by 5'-nucleotidase: YYK_06440; 2',3'-cyclic-nucleotide 2'-phosphodiesterase / 3'-nucleotidase / 5'-nucleotidase: YYK_04070; 5'-nucleotidase / UDP-sugar diphosphatase: YYK_09160; pyrimidine 5'-nucleotidase: YYK_03315.
  Uridine => UMP. ATP + Uridine <=> ADP + UMP (R00964, EC 2.7.1.48). Catalysed by uridine kinase: YYK_06890.
  Uridine => UMP. GTP + Uridine <=> GDP + UMP (R00968, EC 2.7.1.48). Catalysed by uridine kinase: YYK_06890.
  Uridine <=> Uracil. Uridine + Orthophosphate <=> Uracil + alpha-D-Ribose 1-phosphate (R01876, EC 2.4.2.2, 2.4.2.3). Catalysed by pyrimidine-nucleoside phosphorylase: YYK_04440; uridine phosphorylase: YYK_03290.
  CMP => Cytidine. CMP + H2O <=> Cytidine + Orthophosphate (R00511, EC 3.1.3.5, 3.1.3.-). Catalysed by 5'-nucleotidase: YYK_06440; 2',3'-cyclic-nucleotide 2'-phosphodiesterase / 3'-nucleotidase / 5'-nucleotidase: YYK_04070; 5'-nucleotidase / UDP-sugar diphosphatase: YYK_09160; pyrimidine 5'-nucleotidase: YYK_03315.
  Cytidine => CMP. ATP + Cytidine <=> ADP + CMP (R00513, EC 2.7.1.48). Catalysed by uridine kinase: YYK_06890.
  CMP <=> CDP. ATP + CMP <=> ADP + CDP (R00512, EC 2.7.4.25). Catalysed by CMP/dCMP kinase: cmk (YYK_05265).
  Cytidine => CMP. GTP + Cytidine <=> GDP + CMP (R00517, EC 2.7.1.48). Catalysed by uridine kinase: YYK_06890.
  Cytidine => Uridine. Cytidine + H2O <=> Uridine + Ammonia (R01878, EC 3.5.4.5). Catalysed by cytidine deaminase: YYK_04430.
  Cytidine <=> Cytosine. Cytidine + Orthophosphate <=> Cytosine + alpha-D-Ribose 1-phosphate (R02296, EC 2.4.2.2). Catalysed by pyrimidine-nucleoside phosphorylase: YYK_04440.
  dCMP => dUMP. dCMP + H2O <=> dUMP + Ammonia (R01663, EC 3.5.4.12). Catalysed by dCMP deaminase: YYK_06845.
  dUMP => dUDP. ATP + dUMP <=> ADP + dUDP (R02098, EC 2.7.4.9). Catalysed by dTMP kinase: tmk.
  dUMP => Deoxyuridine. dUMP + H2O <=> Deoxyuridine + Orthophosphate (R02102, EC 3.1.3.5, 3.1.3.-). Catalysed by 5'-nucleotidase: YYK_06440; 2',3'-cyclic-nucleotide 2'-phosphodiesterase / 3'-nucleotidase / 5'-nucleotidase: YYK_04070; 5'-nucleotidase / UDP-sugar diphosphatase: YYK_09160; pyrimidine 5'-nucleotidase: YYK_03315.
  Deoxyuridine => dUMP. ATP + Deoxyuridine <=> ADP + dUMP (R02099, EC 2.7.1.21). Catalysed by thymidine kinase: YYK_03775.
  dCMP => Deoxycytidine. dCMP + H2O <=> Deoxycytidine + Orthophosphate (R01664, EC 3.1.3.5, 3.1.3.-). Catalysed by 5'-nucleotidase: YYK_06440; 2',3'-cyclic-nucleotide 2'-phosphodiesterase / 3'-nucleotidase / 5'-nucleotidase: YYK_04070; 5'-nucleotidase / UDP-sugar diphosphatase: YYK_09160; pyrimidine 5'-nucleotidase: YYK_03315.
  dCMP <=> dCDP. ATP + dCMP <=> ADP + dCDP (R01665, EC 2.7.4.25). Catalysed by CMP/dCMP kinase: cmk.
  Deoxycytidine => Deoxyuridine. Deoxycytidine + H2O <=> Deoxyuridine + Ammonia (R02485, EC 3.5.4.5). Catalysed by cytidine deaminase: YYK_04430.
  dTMP => Thymidine. dTMP + H2O <=> Thymidine + Orthophosphate (R01569, EC 3.1.3.5, 3.1.3.-). Catalysed by 5'-nucleotidase: YYK_06440; 2',3'-cyclic-nucleotide 2'-phosphodiesterase / 3'-nucleotidase / 5'-nucleotidase: YYK_04070; 5'-nucleotidase / UDP-sugar diphosphatase: YYK_09160; pyrimidine 5'-nucleotidase: YYK_03315.
  Thymidine => dTMP. ATP + Thymidine <=> ADP + dTMP (R01567, EC 2.7.1.21). Catalysed by thymidine kinase: YYK_03775.
  Thymidine <=> Thymine. Thymidine + Orthophosphate <=> Thymine + 2-Deoxy-D-ribose 1-phosphate (R01570, EC 2.4.2.2). Catalysed by pyrimidine-nucleoside phosphorylase: YYK_04440.
  dTTP => dTMP. dTTP + H2O <=> dTMP + Diphosphate (R11323, EC 3.6.1.-). Catalysed by nucleoside triphosphate pyrophosphatase: YYK_04065.
  Adenosine <=> Adenine. Adenosine + Orthophosphate <=> Adenine + alpha-D-Ribose 1-phosphate (R01561, EC 2.4.2.1). Catalysed by purine-nucleoside phosphorylase: YYK_06080; purine-nucleoside phosphorylase: deoD.
  Xanthine => Xanthosine 5'-phosphate. Xanthosine 5'-phosphate + Diphosphate <=> Xanthine + 5-Phospho-alpha-D-ribose 1-diphosphate (R02142, EC 2.4.2.8). Catalysed by hypoxanthine phosphoribosyltransferase: YYK_00070.
  Xanthosine 5'-phosphate => Xanthosine. Xanthosine 5'-phosphate + H2O <=> Xanthosine + Orthophosphate (R02719, EC 3.1.3.5). Catalysed by 5'-nucleotidase: YYK_06440; 2',3'-cyclic-nucleotide 2'-phosphodiesterase / 3'-nucleotidase / 5'-nucleotidase: YYK_04070; 5'-nucleotidase / UDP-sugar diphosphatase: YYK_09160.
  Xanthosine <=> Xanthine. Xanthosine + Orthophosphate <=> Xanthine + alpha-D-Ribose 1-phosphate (R02297, EC 2.4.2.1). Catalysed by purine-nucleoside phosphorylase: YYK_06080; purine-nucleoside phosphorylase: deoD.
  ATP => dATP. ATP + Formate <=> dATP + CO2 + H2O (R11634, EC 1.1.98.6). Catalysed by ribonucleoside-triphosphate reductase (formate): YYK_09170.
  GTP => dGTP. GTP + Formate <=> dGTP + CO2 + H2O (R11633, EC 1.1.98.6). Catalysed by ribonucleoside-triphosphate reductase (formate): YYK_09170.
  UTP => UMP. UTP + H2O <=> UMP + Diphosphate (R00662, EC 3.6.1.-). Catalysed by nucleoside triphosphate pyrophosphatase: YYK_04065.
  UTP => dUTP. UTP + Formate <=> dUTP + CO2 + H2O (R11635, EC 1.1.98.6). Catalysed by ribonucleoside-triphosphate reductase (formate): YYK_09170.
  CTP => CMP. CTP + H2O <=> CMP + Diphosphate (R00515, EC 3.6.1.-). Catalysed by nucleoside triphosphate pyrophosphatase: YYK_04065.
  CTP => dCTP. CTP + Formate <=> dCTP + CO2 + H2O (R11636, EC 1.1.98.6). Catalysed by ribonucleoside-triphosphate reductase (formate): YYK_09170.
  XTP => Xanthosine 5'-phosphate. XTP + H2O <=> Xanthosine 5'-phosphate + Diphosphate (R02720, EC 3.6.1.66). Catalysed by XTP/dITP diphosphohydrolase: YYK_07260.
  dIDP <=> dITP. ATP + dIDP <=> ADP + dITP (R03530, EC 2.7.4.6). Catalysed by nucleoside-diphosphate kinase: ndk.
  dITP => 2'-Deoxyinosine 5'-phosphate. dITP + H2O <=> 2'-Deoxyinosine 5'-phosphate + Diphosphate (R03531, EC 3.6.1.66). Catalysed by XTP/dITP diphosphohydrolase: YYK_07260.
  2'-Deoxyinosine 5'-phosphate => Deoxyinosine. 2'-Deoxyinosine 5'-phosphate + H2O <=> Deoxyinosine + Orthophosphate (R12958, EC 3.1.3.5). Catalysed by 5'-nucleotidase: YYK_06440; 2',3'-cyclic-nucleotide 2'-phosphodiesterase / 3'-nucleotidase / 5'-nucleotidase: YYK_04070; 5'-nucleotidase / UDP-sugar diphosphatase: YYK_09160.
  Deoxyinosine <=> Hypoxanthine. Deoxyinosine + Orthophosphate <=> Hypoxanthine + 2-Deoxy-D-ribose 1-phosphate (R02748, EC 2.4.2.1). Catalysed by purine-nucleoside phosphorylase: YYK_06080; purine-nucleoside phosphorylase: deoD.
  IDP <=> ITP. ATP + IDP <=> ADP + ITP (R00722, EC 2.7.4.6). Catalysed by nucleoside-diphosphate kinase: ndk.
  dAMP <=> dADP. ATP + dAMP <=> ADP + dADP (R01547, EC 2.7.4.3). Catalysed by adenylate kinase: adk.
  dAMP => Deoxyadenosine. dAMP + H2O <=> Deoxyadenosine + Orthophosphate (R02088, EC 3.1.3.5). Catalysed by 5'-nucleotidase: YYK_06440; 2',3'-cyclic-nucleotide 2'-phosphodiesterase / 3'-nucleotidase / 5'-nucleotidase: YYK_04070; 5'-nucleotidase / UDP-sugar diphosphatase: YYK_09160.
  Deoxyadenosine => Deoxyinosine. Deoxyadenosine + H2O <=> Deoxyinosine + Ammonia (R02556, EC 3.5.4.4). Catalysed by adenosine deaminase: YYK_02330.
  Deoxyadenosine <=> Adenine. Deoxyadenosine + Orthophosphate <=> Adenine + 2-Deoxy-D-ribose 1-phosphate (R02557, EC 2.4.2.1). Catalysed by purine-nucleoside phosphorylase: YYK_06080; purine-nucleoside phosphorylase: deoD.

Name of this pathway: Nucleotide metabolism - Streptococcus suis S735 (serotype 2)
KEGG pathway sup01232
Class: Pathway map

[Modules complete in this genome]
  Adenine ribonucleotide biosynthesis, IMP => ADP,ATP (M00049)
  Guanine ribonucleotide biosynthesis, IMP => GDP,GTP (M00050)
  Pyrimidine ribonucleotide biosynthesis, UMP => UDP/UTP,CDP/CTP (M00052)
  Deoxyribonucleotide biosynthesis, ADP/GDP/CDP/UDP => dATP/dGTP/dCTP/dUTP (M00053)
  Pyrimidine deoxyribonucleotide biosynthesis, UDP => dTTP (M00938)
